Escherichia_coli_O157:H7_str._Sakai_Metacyc (JunGeng/Microbiota-D3): 3-hydroxypropanoate/4-hydroxybutanate cycle
Organism: Escherichia coli O157:H7 str. Sakai
7 reactions and 9 genes.

1. carbonic anhydrase;carbonate dehydratase;beta-carbonic anhydrase, EC 4.2.1.1
   hydrogencarbonate + H+ <=> CO2 + H2O  (system)
   Genes: cynT [NP_308419.2]
   Evidence: PMID 2433278

2. acetyl-CoA C-acetyltransferase;acetoacetyl-CoA thiolase;acetyl-CoA acetyltransferase;acetoacetyl-CoA beta-ketothiolase, EC 2.3.1.9
   2 acetyl-CoA <=> acetoacetyl-CoA + coenzyme A  (system)
   Genes: yqeF [NP_311728.2]

3. acrylyl-CoA reductase, EC 1.3.1.84
   acryloyl-CoA + NADPH + H+ => NADP+ + propanoyl-CoA  (system)
   Genes: acuI [NP_312152.1]

4. malonic semialdehyde reductase;malonate semialdehyde reductase;3-hydroxypropionate:NADP+ oxidoreductase, EC 1.1.1.298
   3-oxopropanoate + NADPH + H+ => 3-hydroxypropanoate + NADP+  (system)
   Genes: rutE [NP_309281.1] or ydfG [NP_310175.1]

5. methylmalonyl-CoA mutase, EC 5.4.99.2
   (R)-methylmalonyl-CoA <=> succinyl-CoA  (system)
   Genes: scpA [NP_311814.1]

6. acetyl-CoA carboxyltransferase;acetyl-CoA carboxylase;acetyl-CoA carboxytransferase;acetyl/propionyl-coa carboxylase alpha chain;Biotin carboxylase;acetyl CoA carboxytransferase, EC 2.1.3.15
   acetyl-CoA + a [BCCP dimer]-N6-carboxybiotinyl-L-lysine => malonyl-CoA + a [BCCP dimer]-N6-biotinyl-L-lysine  (system)
   Genes: accA [NP_308214.1] or accD [NP_311227.1]

7. biotin carboxylase;Biotin carboxylase, EC 6.3.4.14
   ATP + hydrogencarbonate + a [BCCP dimer]-N6-biotinyl-L-lysine => ADP + H+ + phosphate + a [BCCP dimer]-N6-carboxybiotinyl-L-lysine  (system)
   Genes: accC [NP_312155.1]